Glycine, serine and threonine metabolism in Lactiplantibacillus plantarum
Subsystem of Lactobacillus plantarum strain CIP104448 (Tjmoutinho/Lactobacillus), a genome-scale metabolic model of Lactiplantibacillus plantarum. It holds 20 reactions and 27 genes.
The model file names no subsystems; reactions are grouped by the subsystem or pathway that their identifiers have in BiGG, VMH, KEGG or MetaCyc, so a group may be only a fragment of its pathway.

reaction | equation | compartment | EC | gene rule | PMID
ATP:L-aspartate 4-phosphotransferase | ATP + L-Aspartate <=> ADP + 4-Phospho-L-aspartate | cytosol | 2.7.2.4 | (1590_._145_._peg_._2138 or 1590_._145_._peg_._531) or 1590_._145_._peg_._1376 | -
L-Aspartate-4-semialdehyde:NADP+ oxidoreductase (phosphorylating) | NADPH + H+ + 4-Phospho-L-aspartate => NADP + Phosphate + L-Aspartate4-semialdehyde | cytosol | 1.2.1.11 | 1590_._145_._peg_._1533 or 1590_._145_._peg_._1533 | -
L-Homoserine:NAD+ oxidoreductase | NAD + L-Homoserine <=> NADH + H+ + L-Aspartate4-semialdehyde | cytosol | 1.1.1.3 | (1590_._145_._peg_._2657 or 1590_._145_._peg_._957) or (1590_._145_._peg_._2657 or 1590_._145_._peg_._957) | -
L-Homoserine:NADP+ oxidoreductase | NADP + L-Homoserine <=> NADPH + H+ + L-Aspartate4-semialdehyde | cytosol | 1.1.1.3 | (1590_._145_._peg_._2657 or 1590_._145_._peg_._957) or (1590_._145_._peg_._2657 or 1590_._145_._peg_._957) | -
ATP:(R)-glycerate 3-phosphotransferase | ATP + Glycerate <=> ADP + H+ + 3-Phosphoglycerate | cytosol | 2.7.1.31 | 1590_._145_._peg_._2071 | -
3-Phospho-D-glycerate:NAD+ 2-oxidoreductase | NAD + 3-Phosphoglycerate <=> NADH + H+ + 3-Phosphonooxypyruvate | cytosol | 1.1.1.95 | 1590_._145_._peg_._1646 or 1590_._145_._peg_._2534 | -
3-Phosphoserine:2-oxoglutarate aminotransferase | 2-Oxoglutarate + phosphoserine <=> L-Glutamate + 3-Phosphonooxypyruvate | cytosol | 2.6.1.52 | 1590_._145_._peg_._1647 | -
D-Glycerate:NADP+ 2-oxidoreductase | NADP + Glycerate <=> NADPH + H+ + Hydroxypyruvate | cytosol | 1.1.1.79, 1.1.1.81 | 1590_._145_._peg_._2791 or 1590_._145_._peg_._2791 | -
D-Glycerate:NAD+ 2-oxidoreductase | NAD + Glycerate <=> NADH + H+ + Hydroxypyruvate | cytosol | 1.1.1.26, 1.1.1.29, 1.1.1.81 | 1590_._145_._peg_._2791 or 1590_._145_._peg_._2791 or 1590_._145_._peg_._2791 | -
ATP:L-homoserine O-phosphotransferase | ATP + L-Homoserine <=> ADP + H+ + O-Phospho-L-homoserine | cytosol | 2.7.1.39 | 1590_._145_._peg_._956 | -
O-phospho-L-homoserine phosphate-lyase (adding water;L-threonine-forming) | H2O + O-Phospho-L-homoserine => Phosphate + L-Threonine | cytosol | 4.2.3.1, 4.2.99.2 | 1590_._145_._peg_._2561 | -
rxn12191 | NADP + Choline <=> NADPH + H+ + Betaine aldehyde | cytosol | 1.1.1.-, 1.1.1.1 | 1590_._145_._peg_._1881 or 1590_._145_._peg_._2339 or 1590_._145_._peg_._2450 or 1590_._145_._peg_._654 or 1590_._145_._peg_._91 | -
choline dehydrogenase | NAD + Choline <=> NADH + H+ + Betaine aldehyde | cytosol | 1.1.1.1 | 1590_._145_._peg_._1881 or 1590_._145_._peg_._2339 or 1590_._145_._peg_._2450 or 1590_._145_._peg_._654 or 1590_._145_._peg_._91 | -
L-cystathionine cysteine-lyase (deaminating; 2-oxobutanoate-forming) | H2O + Cystathionine => NH3 + L-Cysteine + 2-Oxobutyrate | cytosol | 4.4.1.1 | 1590_._145_._peg_._1683 | -
L-serine hydro-lyase (adding hydrogen sulfide, L-cysteine-forming) | L-Serine + H+ + H2S <=> H2O + L-Cysteine | cytosol | 4.2.1.22 | 1590_._145_._peg_._1684 | -
D-serine ammonia-lyase | D-Serine => NH3 + Pyruvate | cytosol | 4.3.1.18 | 1590_._145_._peg_._2546 | -
L-serine ammonia-lyase | L-Serine => NH3 + Pyruvate | cytosol | 4.2.1.13, 4.3.1.17, 4.3.1.19 | 1590_._145_._peg_._378 and 1590_._145_._peg_._379 | -
5,10-Methylenetetrahydrofolate:glycine hydroxymethyltransferase | H2O + Glycine + 5-10-Methylenetetrahydrofolate <=> L-Serine + Tetrahydrofolate | cytosol | 2.1.2.1 | 1590_._145_._peg_._2201 | -
L-serine hydro-lyase [adding 1-C-(indol-3-yl)glycerol 3-phosphate; L-tryptophan and glyceraldehyde-3-phosphate-forming] | L-Serine + Indoleglycerol phosphate => H2O + L-Tryptophan + Glyceraldehyde3-phosphate | cytosol | 4.2.1.20 | 1590_._145_._peg_._84 and 1590_._145_._peg_._85 | -
S-aminomethyldihydrolipoylprotein:(6S)-tetrahydrofolate aminomethyltransferase (ammonia-forming) | Tetrahydrofolate + S-Aminomethyldihydrolipoylprotein => NH3 + 5-10-Methylenetetrahydrofolate + Dihydrolipolprotein | cytosol | 2.1.2.10 | 1590_._145_._peg_._2595 | -

Genes: 1590_._145_._peg_._378, 1590_._145_._peg_._379, 1590_._145_._peg_._2138, 1590_._145_._peg_._531, 1590_._145_._peg_._1376, 1590_._145_._peg_._2071, 1590_._145_._peg_._2201, 1590_._145_._peg_._2657, 1590_._145_._peg_._957, 1590_._145_._peg_._1533, 1590_._145_._peg_._2791, 1590_._145_._peg_._956, 1590_._145_._peg_._1881, 1590_._145_._peg_._2339, 1590_._145_._peg_._2450, 1590_._145_._peg_._654, 1590_._145_._peg_._91, 1590_._145_._peg_._2561, 1590_._145_._peg_._1684, 1590_._145_._peg_._1646, 1590_._145_._peg_._2534, 1590_._145_._peg_._2595, 1590_._145_._peg_._1683, 1590_._145_._peg_._2546, 1590_._145_._peg_._84, 1590_._145_._peg_._85, 1590_._145_._peg_._1647